Generated from BioCyc Pathway/Genome Database (bernardnguyen/RetSynth): pinobanksin biosynthesis
Organism: an organism or community that the file does not name
4 reactions and 4 genes.

reaction | equation | compartment | EC | gene rule | PMID
RXN-7645: malonyl-CoA:cinnamoyl-CoA malonyltransferase (cyclizing) | 3 H+ + 3 malonyl-CoA + (E)-cinnamoyl-CoA -> pinocembrin chalcone + 4 coenzyme A + 3 CO2 | CCO-CYTOSOL | 2.3.1.- | (G-9196) or (G-9194) or (G-9193) | -
RXN-7647: flavanone lyase (decyclizing) | pinocembrin chalcone -> H+ + (2S)-pinocembrin | CCO-CYTOSOL | 5.5.1.6 | () or () | -
RXN-7689 | (2S)-pinocembrin + S-adenosyl-L-methionine -> pinostrobin + S-adenosyl-L-homocysteine | CCO-CYTOSOL | 2.1.1.- | - | -
RXN-7648: flavanone,2-oxoglutarate:oxygen oxidoreductase (3-hydroxylating) | (2S)-pinocembrin + 2-oxoglutarate + oxygen -> (+)-pinobanksin + succinate + CO2 | CCO-CYTOSOL | 1.14.11.9 | G-9198 | -